Cardiolipin Biosynthesis CL(i-13:0/i-18:0/a-21:0/i-22:0)[rac] (SMP0463256)

Organism: Homo sapiens
Category: Metabolite Pathway / Metabolic

Summary
Cardiolipin (CL) is an important component of the inner mitochondrial membrane where it constitutes about 20% of the total lipid composition. It is essential for the optimal function of numerous enzymes that are involved in mitochondrial energy metabolism (Wikipedia). Cardiolipin biosynthesis occurs mainly in the mitochondria, but there also exists an alternative synthesis route for CDP-diacylglycerol that takes place in the endoplasmic reticulum. This second route may supplement this pathway. All membrane-localized enzymes are coloured dark green in the image. First, dihydroxyacetone phosphate (or glycerone phosphate) from glycolysis is used by the cytosolic enzyme glycerol-3-phosphate dehydrogenase [NAD(+)] to synthesize sn-glycerol 3-phosphate. Second, the mitochondrial outer membrane enzyme glycerol-3-phosphate acyltransferase esterifies an acyl-group to the sn-1 position of sn-glycerol 3-phosphate to form 1-acyl-sn-glycerol 3-phosphate (lysophosphatidic acid or LPA). Third, the enzyme 1-acyl-sn-glycerol-3-phosphate acyltransferase converts LPA into phosphatidic acid (PA or 1,2-diacyl-sn-glycerol 3-phosphate) by esterifying an acyl-group to the sn-2 position of the glycerol backbone. PA is then transferred to the inner mitochondrial membrane to continue cardiolipin synthesis. Fourth, magnesium-dependent phosphatidate cytidylyltransferase catalyzes the conversion of PA into CDP-diacylglycerol. Fifth, CDP-diacylglycerol--glycerol-3-phosphate 3-phosphatidyltransferase synthesizes phosphatidylglycerophosphate (PGP). Sixth, phosphatidylglycerophosphatase and protein-tyrosine phosphatase dephosphorylates PGP to form phosphatidylglycerol (PG). Last, cardiolipin synthase catalyzes the synthesis of cardiolipin by transferring a phosphatidyl group from a second CDP-diacylglycerol to PG. It requires a divalent metal cation cofactor.

References
PMID 16678169, PMID 21173190, PMID 22409430, PMID 18238778, PMID 16460752, PMID 24549054, PMID 7772607, PMID 14702039, PMID 17974005